Transport, periplasmatic in Escherichia coli C 34666 (part 3 of 6)
Subsystem of AGORA2 Escherichia coli C 34666, a genome-scale metabolic model of Escherichia coli C 34666, version 2.01. It holds 1165 reactions.

- crotonobetaine [extracellular space] <-> crotonobetaine [periplasm]. crotonobetaine diffusion extracellular to periplasm, no gene assigned.
- crotonobetaine [cytosol] -> crotonobetaine [periplasm]. Crotonobetaine transport, periplasmatic, no gene assigned.
- Cu2+ [extracellular space] <-> Cu2+ [periplasm]. Cu2+ diffusion extracellular to periplasm, no gene assigned.
- ATP [cytosol] + Cu2+ [periplasm] + Water [cytosol] -> ADP [cytosol] + Cu2+ [cytosol] + proton [cytosol] + hydrogenphosphate [cytosol]. Copper transport via ABC system, periplasmatic, no gene assigned.
- ATP [cytosol] + Cu2+ [cytosol] + Water [cytosol] -> ADP [cytosol] + Cu2+ [periplasm] + proton [cytosol] + hydrogenphosphate [cytosol]. Copper export via ATPase, periplasmatic, no gene assigned.
- cerivastatin-M1-glucuronide [extracellular space] <-> cerivastatin-M1-glucuronide [periplasm]. cerivastatin-M1-glucuronide diffusion extracellular to periplasm, no gene assigned.
- cerivastatin-M1-glucuronide [periplasm] + proton [periplasm] -> cerivastatin-M1-glucuronide [cytosol] + proton [cytosol]. Glucuronate transport in via proton symport cerivastatin-M1-glucuronide, periplasmatic, no gene assigned.
- cerivastatin-M23-glucuronide [extracellular space] <-> cerivastatin-M23-glucuronide [periplasm]. cerivastatin-M23-glucuronide diffusion extracellular to periplasm, no gene assigned.
- cerivastatin-M23-glucuronide [periplasm] + proton [periplasm] -> cerivastatin-M23-glucuronide [cytosol] + proton [cytosol]. Glucuronate transport in via proton symport cerivastatin-M23-glucuronide, periplasmatic, no gene assigned.
- Cyanate [extracellular space] <-> Cyanate [periplasm]. Cyanate diffusion extracellular to periplasm, no gene assigned.
- Cyanate [periplasm] + proton [periplasm] -> Cyanate [cytosol] + proton [cytosol]. Cyanate transport via proton symport, periplasmatic, no gene assigned.
- Cytidine [extracellular space] <-> Cytidine [periplasm]. Cytidine diffusion extracellular to periplasm, no gene assigned.
- Cytidine [periplasm] + proton [periplasm] -> Cytidine [cytosol] + proton [cytosol]. cytidine transport in via proton symport, periplasmatic, no gene assigned.
- Cytidine [periplasm] + Sodium [periplasm] -> Cytidine [cytosol] + Sodium [cytosol]. Cytidine Transport in via Sodium Symport, periplasmatic, no gene assigned.
- Clonazepam [extracellular space] <-> Clonazepam [periplasm]. Clonazepam diffusion extracellular to periplasm, no gene assigned.
- Deaminated Amiodarone Glucuronide (M14) [extracellular space] <-> Deaminated Amiodarone Glucuronide (M14) [periplasm]. Deaminated Amiodarone Glucuronide (M14) diffusion extracellular to periplasm, no gene assigned.
- Deaminated Amiodarone Glucuronide (M14) [periplasm] + proton [periplasm] -> Deaminated Amiodarone Glucuronide (M14) [cytosol] + proton [cytosol]. Glucuronate transport in via proton symport Deaminated Amiodarone Glucuronide (M14), periplasmatic, no gene assigned.
- Deaminated Amiodarone (M5) [cytosol] -> Deaminated Amiodarone (M5) [periplasm]. beta-glucuronidase reaction product export Deaminated Amiodarone (M5), periplasmatic, no gene assigned.
- Deaminated Amiodarone (M5) [extracellular space] <-> Deaminated Amiodarone (M5) [periplasm]. Deaminated Amiodarone (M5) diffusion extracellular to periplasm, no gene assigned.
- 2-deoxyadenosine [extracellular space] <-> 2-deoxyadenosine [periplasm]. 2-deoxyadenosine diffusion extracellular to periplasm, no gene assigned.
- 2-deoxyadenosine [periplasm] + proton [periplasm] <-> 2-deoxyadenosine [cytosol] + proton [cytosol]. deoxyadenosine transport in via proton symport reversible, periplasmatic, no gene assigned.
- Diclofenac Acyl Glucuronide [extracellular space] <-> Diclofenac Acyl Glucuronide [periplasm]. Diclofenac Acyl Glucuronide diffusion extracellular to periplasm, no gene assigned.
- Diclofenac Acyl Glucuronide [periplasm] + proton [periplasm] -> Diclofenac Acyl Glucuronide [cytosol] + proton [cytosol]. Glucuronate transport in via proton symport Diclofenac Acyl Glucuronide, periplasmatic, no gene assigned.
- Diclofenac [cytosol] -> Diclofenac [periplasm]. beta-glucuronidase reaction product export Diclofenac, periplasmatic, no gene assigned.
- Diclofenac [extracellular space] <-> Diclofenac [periplasm]. Diclofenac diffusion extracellular to periplasm, no gene assigned.
- deoxycholic acid [extracellular space] <-> deoxycholic acid [periplasm]. deoxycholic acid diffusion extracellular to periplasm, no gene assigned.
- Deoxycytidine [extracellular space] <-> Deoxycytidine [periplasm]. Deoxycytidine diffusion extracellular to periplasm, no gene assigned.
- Deoxycytidine [periplasm] + proton [periplasm] <-> Deoxycytidine [cytosol] + proton [cytosol]. deoxycytidine transport in via proton symport reversible, periplasmatic, no gene assigned.
- Di-N-Desethylamiodarone Glucuronide Conjugate (DDEA_Glc) [extracellular space] <-> Di-N-Desethylamiodarone Glucuronide Conjugate (DDEA_Glc) [periplasm]. Di-N-Desethylamiodarone Glucuronide Conjugate (DDEA_Glc)  diffusion extracellular to periplasm, no gene assigned.
- Di-N-Desethylamiodarone Glucuronide Conjugate (DDEA_Glc) [periplasm] + proton [periplasm] -> Di-N-Desethylamiodarone Glucuronide Conjugate (DDEA_Glc) [cytosol] + proton [cytosol]. Glucuronate transport in via proton symport Di-N-Desethylamiodarone Glucuronide Conjugate (DDEA_Glc), periplasmatic, no gene assigned.
- Di-N-Desethylamiodarone (DDEA) [cytosol] -> Di-N-Desethylamiodarone (DDEA) [periplasm]. beta-glucuronidase reaction product export Di-N-Desethylamiodarone (DDEA), periplasmatic, no gene assigned.
- Di-N-Desethylamiodarone (DDEA) [extracellular space] <-> Di-N-Desethylamiodarone (DDEA) [periplasm]. Di-N-Desethylamiodarone (DDEA)  diffusion extracellular to periplasm, no gene assigned.
- Desmethylastemozole Glucuronide [extracellular space] <-> Desmethylastemozole Glucuronide [periplasm]. Desmethylastemozole Glucuronide diffusion extracellular to periplasm, no gene assigned.
- Desmethylastemozole Glucuronide [periplasm] + proton [periplasm] -> Desmethylastemozole Glucuronide [cytosol] + proton [cytosol]. Glucuronate transport in via proton symport Desmethylastemozole Glucuronide, periplasmatic, no gene assigned.
- Desmethylastemizole [cytosol] -> Desmethylastemizole [periplasm]. beta-glucuronidase reaction product export Desmethylastemizole, periplasmatic, no gene assigned.
- Desmethylastemizole [extracellular space] <-> Desmethylastemizole [periplasm]. Desmethylastemizole diffusion extracellular to periplasm, no gene assigned.
- Gemcitabine [extracellular space] <-> Gemcitabine [periplasm]. Gemcitabine diffusion extracellular to periplasm, no gene assigned.
- Gemcitabine + Water + proton -> 2,2-Difluorodeoxyuridine + Ammonium in the periplasm. Cytidine Deaminase (Gemcitabine), periplasmatic, no gene assigned.
- 2,2-Difluorodeoxyuridine [extracellular space] <-> 2,2-Difluorodeoxyuridine [periplasm]. 2,2-Difluorodeoxyuridine diffusion extracellular to periplasm, no gene assigned.
- glycochenodeoxycholate [extracellular space] <-> glycochenodeoxycholate [periplasm]. glycochenodeoxycholate diffusion extracellular to periplasm, no gene assigned.
- Deoxyguanosine [extracellular space] <-> Deoxyguanosine [periplasm]. Deoxyguanosine diffusion extracellular to periplasm, no gene assigned.
- Deoxyguanosine [periplasm] + proton [periplasm] -> Deoxyguanosine [cytosol] + proton [cytosol]. deoxyguanosine transport in via proton symport, periplasmatic, no gene assigned.
- 5,6-Dihydro-5-fluorouracil [extracellular space] <-> 5,6-Dihydro-5-fluorouracil [periplasm]. 5,6-Dihydro-5-fluorouracil diffusion extracellular to periplasm, no gene assigned.
- 5,6-Dihydro-5-fluorouracil [periplasm] <-> 5,6-Dihydro-5-fluorouracil [cytosol]. 5,6-Dihydro 5-Fluoro Uracil Transport via Faciliated Diffusion, periplasmatic, no gene assigned.
- 2,3-dihydroxicinnamic acid [extracellular space] <-> 2,3-dihydroxicinnamic acid [periplasm]. 2,3-dihydroxicinnamic acid diffusion extracellular to periplasm, no gene assigned.
- 2,3-dihydroxicinnamic acid [periplasm] + proton [periplasm] <-> 2,3-dihydroxicinnamic acid [cytosol] + proton [cytosol]. 2,3-dihydroxicinnamic acid transport in via proton symport reversible, periplasmatic, no gene assigned.
- 3-(2,3-Dihydroxyphenyl)propanoate [extracellular space] <-> 3-(2,3-Dihydroxyphenyl)propanoate [periplasm]. 3-(2,3-Dihydroxyphenyl)propanoate diffusion extracellular to periplasm, no gene assigned.
- 3-(2,3-Dihydroxyphenyl)propanoate [periplasm] + proton [periplasm] <-> 3-(2,3-Dihydroxyphenyl)propanoate [cytosol] + proton [cytosol]. 3-(2,3-Dihydroxyphenyl)propanoate transport in via proton symport reversible, periplasmatic, no gene assigned.
- Digoxin 16-Glucuronide [extracellular space] <-> Digoxin 16-Glucuronide [periplasm]. Digoxin 16-Glucuronide diffusion extracellular to periplasm, no gene assigned.
- Digoxin 16-Glucuronide [periplasm] + proton [periplasm] -> Digoxin 16-Glucuronide [cytosol] + proton [cytosol]. Glucuronate transport in via proton symport Digoxin 16-Glucuronide, periplasmatic, no gene assigned.
- Digoxin [cytosol] -> Digoxin [periplasm]. beta-glucuronidase reaction product export Digoxin, periplasmatic, no gene assigned.
- Digoxin [extracellular space] <-> Digoxin [periplasm]. Digoxin diffusion extracellular to periplasm, no gene assigned.
- Deoxyinosine [extracellular space] <-> Deoxyinosine [periplasm]. Deoxyinosine diffusion extracellular to periplasm, no gene assigned.
- Deoxyinosine [periplasm] + proton [periplasm] -> Deoxyinosine [cytosol] + proton [cytosol]. deoxyinosine transport in via proton symport, periplasmatic, no gene assigned.
- Deleobuvir Glucuronide [extracellular space] <-> Deleobuvir Glucuronide [periplasm]. Deleobuvir Glucuronide diffusion extracellular to periplasm, no gene assigned.
- Deleobuvir Glucuronide [periplasm] + proton [periplasm] -> Deleobuvir Glucuronide [cytosol] + proton [cytosol]. Glucuronate transport in via proton symport Deleobuvir Glucuronide, periplasmatic, no gene assigned.
- Deleobuvir [cytosol] -> Deleobuvir [periplasm]. beta-glucuronidase reaction product export Deleobuvir, periplasmatic, no gene assigned.
- Deleobuvir [extracellular space] <-> Deleobuvir [periplasm]. Deleobuvir diffusion extracellular to periplasm, no gene assigned.
- Dimethylamine [extracellular space] <-> Dimethylamine [periplasm]. Dimethylamine diffusion extracellular to periplasm, no gene assigned.
- Dimethylamine [periplasm] + proton [periplasm] <-> Dimethylamine [cytosol] + proton [cytosol]. Dimethylamine transport via proton symport, reversible, periplasmatic, no gene assigned.
- Dimethyl sulfoxide [extracellular space] <-> Dimethyl sulfoxide [periplasm]. Dimethyl sulfoxide diffusion extracellular to periplasm, no gene assigned.
- Dimethyl sulfide [extracellular space] <-> Dimethyl sulfide [periplasm]. Dimethyl sulfide diffusion extracellular to periplasm, no gene assigned.
- 5-O-Desmethyl Donepezil [cytosol] -> 5-O-Desmethyl Donepezil [periplasm]. beta-glucuronidase reaction product export 5-O-Desmethyl Donepezil, periplasmatic, no gene assigned.
- 5-O-Desmethyl Donepezil [extracellular space] <-> 5-O-Desmethyl Donepezil [periplasm]. 5-O-Desmethyl Donepezil diffusion extracellular to periplasm, no gene assigned.
- 6-O-Desmethyldonepezil [cytosol] -> 6-O-Desmethyldonepezil [periplasm]. beta-glucuronidase reaction product export 6-O-Desmethyldonepezil, periplasmatic, no gene assigned.
- 6-O-Desmethyldonepezil [extracellular space] <-> 6-O-Desmethyldonepezil [periplasm]. 6-O-Desmethyldonepezil diffusion extracellular to periplasm, no gene assigned.
- Donepezil Metabolite M11 [extracellular space] <-> Donepezil Metabolite M11 [periplasm]. Donepezil Metabolite M11 diffusion extracellular to periplasm, no gene assigned.
- Donepezil Metabolite M11 [periplasm] + proton [periplasm] -> Donepezil Metabolite M11 [cytosol] + proton [cytosol]. Glucuronate transport in via proton symport Donepezil Metabolite M11, periplasmatic, no gene assigned.
- Donepezil Metabolite M12 [extracellular space] <-> Donepezil Metabolite M12 [periplasm]. Donepezil Metabolite M12 diffusion extracellular to periplasm, no gene assigned.
- Donepezil Metabolite M12 [periplasm] + proton [periplasm] -> Donepezil Metabolite M12 [cytosol] + proton [cytosol]. Glucuronate transport in via proton symport Donepezil Metabolite M12, periplasmatic, no gene assigned.
- Donepezil Metabolite M13 [extracellular space] <-> Donepezil Metabolite M13 [periplasm]. Donepezil Metabolite M13 diffusion extracellular to periplasm, no gene assigned.
- Donepezil Metabolite M13 [periplasm] + proton [periplasm] -> Donepezil Metabolite M13 [cytosol] + proton [cytosol]. Glucuronate transport in via proton symport Donepezil Metabolite M13, periplasmatic, no gene assigned.
- Donepezil Metabolite M14 [extracellular space] <-> Donepezil Metabolite M14 [periplasm]. Donepezil Metabolite M14 diffusion extracellular to periplasm, no gene assigned.
- Donepezil Metabolite M14 [periplasm] + proton [periplasm] -> Donepezil Metabolite M14 [cytosol] + proton [cytosol]. Glucuronate transport in via proton symport Donepezil Metabolite M14, periplasmatic, no gene assigned.
- Donepezil Metabolite M9 [cytosol] -> Donepezil Metabolite M9 [periplasm]. beta-glucuronidase reaction product export Donepezil Metabolite M9, periplasmatic, no gene assigned.
- Donepezil Metabolite M9 [extracellular space] <-> Donepezil Metabolite M9 [periplasm]. Donepezil Metabolite M9 diffusion extracellular to periplasm, no gene assigned.
- Etravarine Dihydroxylated Glucuronide [extracellular space] <-> Etravarine Dihydroxylated Glucuronide [periplasm]. Etravarine Dihydroxylated Glucuronide diffusion extracellular to periplasm, no gene assigned.
- Etravarine Dihydroxylated Glucuronide [periplasm] + proton [periplasm] -> Etravarine Dihydroxylated Glucuronide [cytosol] + proton [cytosol]. Glucuronate transport in via proton symport Etravarine Dihydroxylated Glucuronide, periplasmatic, no gene assigned.
- Etravarine Dihydroxylated (M4, M5, M6) [cytosol] -> Etravarine Dihydroxylated (M4, M5, M6) [periplasm]. beta-glucuronidase reaction product export Etravarine Dihydroxylated (M4  M5  M6), periplasmatic, no gene assigned.
- Etravarine Dihydroxylated (M4, M5, M6) [extracellular space] <-> Etravarine Dihydroxylated (M4, M5, M6) [periplasm]. Etravarine Dihydroxylated (M4, M5, M6) diffusion extracellular to periplasm, no gene assigned.
- Dihydroxyvoriconazole Glucuronide [extracellular space] <-> Dihydroxyvoriconazole Glucuronide [periplasm]. Dihydroxyvoriconazole Glucuronide diffusion extracellular to periplasm, no gene assigned.
- Dihydroxyvoriconazole Glucuronide [periplasm] + proton [periplasm] -> Dihydroxyvoriconazole Glucuronide [cytosol] + proton [cytosol]. Glucuronate transport in via proton symport Dihydroxyvoriconazole Glucuronide, periplasmatic, no gene assigned.
- Dihydroxyvoriconazole [cytosol] -> Dihydroxyvoriconazole [periplasm]. beta-glucuronidase reaction product export Dihydroxyvoriconazole, periplasmatic, no gene assigned.
- Dihydroxyvoriconazole [extracellular space] <-> Dihydroxyvoriconazole [periplasm]. Dihydroxyvoriconazole diffusion extracellular to periplasm, no gene assigned.
- 2-deoxy-D-ribose [extracellular space] <-> 2-deoxy-D-ribose [periplasm]. 2-deoxy-D-ribose diffusion extracellular to periplasm, no gene assigned.
- ATP [cytosol] + 2-deoxy-D-ribose [periplasm] + Water [cytosol] -> ADP [cytosol] + 2-deoxy-D-ribose [cytosol] + proton [cytosol] + hydrogenphosphate [cytosol]. Deoxyribose transport via ABC system, periplasmatic, no gene assigned.
- Deoxyuridine [extracellular space] <-> Deoxyuridine [periplasm]. Deoxyuridine diffusion extracellular to periplasm, no gene assigned.
- Deoxyuridine [periplasm] + proton [periplasm] -> Deoxyuridine [cytosol] + proton [cytosol]. deoxyuridine transport in via proton symport, periplasmatic, no gene assigned.
- Dextrorphan O-Glucuronide [extracellular space] <-> Dextrorphan O-Glucuronide [periplasm]. Dextrorphan O-Glucuronide diffusion extracellular to periplasm, no gene assigned.
- Dextrorphan O-Glucuronide [periplasm] + proton [periplasm] -> Dextrorphan O-Glucuronide [cytosol] + proton [cytosol]. Glucuronate transport in via proton symport Dextrorphan O-Glucuronide, periplasmatic, no gene assigned.
- Dextrorphan [cytosol] -> Dextrorphan [periplasm]. beta-glucuronidase reaction product export Dextrorphan, periplasmatic, no gene assigned.
- Dextrorphan [extracellular space] <-> Dextrorphan [periplasm]. Dextrorphan diffusion extracellular to periplasm, no gene assigned.
- Efavirenz Glucuronide [extracellular space] <-> Efavirenz Glucuronide [periplasm]. Efavirenz Glucuronide diffusion extracellular to periplasm, no gene assigned.
- Efavirenz Glucuronide [periplasm] + proton [periplasm] -> Efavirenz Glucuronide [cytosol] + proton [cytosol]. Glucuronate transport in via proton symport Efavirenz Glucuronide, periplasmatic, no gene assigned.
- Efavirenz [cytosol] -> Efavirenz [periplasm]. beta-glucuronidase reaction product export Efavirenz, periplasmatic, no gene assigned.
- Efavirenz [extracellular space] <-> Efavirenz [periplasm]. Efavirenz diffusion extracellular to periplasm, no gene assigned.
- Eltrombopag Glucuronide (M2) [extracellular space] <-> Eltrombopag Glucuronide (M2) [periplasm]. Eltrombopag Glucuronide (M2) diffusion extracellular to periplasm, no gene assigned.
- Eltrombopag Glucuronide (M2) [periplasm] + proton [periplasm] -> Eltrombopag Glucuronide (M2) [cytosol] + proton [cytosol]. Glucuronate transport in via proton symport Eltrombopag Glucuronide (M2), periplasmatic, no gene assigned.
- Eltrombopag M3 (Glucuronide Conjugate) [extracellular space] <-> Eltrombopag M3 (Glucuronide Conjugate) [periplasm]. Eltrombopag M3 (Glucuronide Conjugate) diffusion extracellular to periplasm, no gene assigned.
- Eltrombopag M3 (Glucuronide Conjugate) [periplasm] + proton [periplasm] -> Eltrombopag M3 (Glucuronide Conjugate) [cytosol] + proton [cytosol]. Glucuronate transport in via proton symport Eltrombopag M3 (Glucuronide Conjugate), periplasmatic, no gene assigned.
- Eltrombopag M4 (Glucuronide Conjugate) [extracellular space] <-> Eltrombopag M4 (Glucuronide Conjugate) [periplasm]. Eltrombopag M4 (Glucuronide Conjugate) diffusion extracellular to periplasm, no gene assigned.
- Eltrombopag M4 (Glucuronide Conjugate) [periplasm] + proton [periplasm] -> Eltrombopag M4 (Glucuronide Conjugate) [cytosol] + proton [cytosol]. Glucuronate transport in via proton symport Eltrombopag M4 (Glucuronide Conjugate), periplasmatic, no gene assigned.
- Eltrombopag [cytosol] -> Eltrombopag [periplasm]. beta-glucuronidase reaction product export Eltrombopag, periplasmatic, no gene assigned.
- Eltrombopag [extracellular space] <-> Eltrombopag [periplasm]. Eltrombopag diffusion extracellular to periplasm, no gene assigned.
- 17beta-estradiol 3-glucosiduronic acid [extracellular space] <-> 17beta-estradiol 3-glucosiduronic acid [periplasm]. 17beta-estradiol 3-glucosiduronic acid diffusion extracellular to periplasm, no gene assigned.
- 17beta-estradiol 3-glucosiduronic acid [periplasm] + proton [periplasm] -> 17beta-estradiol 3-glucosiduronic acid [cytosol] + proton [cytosol]. Glucuronate transport in via proton symport estradiol-17-glucuronide, periplasmatic, no gene assigned.
- Estradiol c [cytosol] -> Estradiol c [periplasm]. beta-glucuronidase reaction product export estradiol, periplasmatic, no gene assigned.
- Estradiol c [extracellular space] <-> Estradiol c [periplasm]. estradiol diffusion extracellular to periplasm, no gene assigned.
- 16-Glucuronide-estriol [extracellular space] <-> 16-Glucuronide-estriol [periplasm]. 16-Glucuronide-estriol diffusion extracellular to periplasm, no gene assigned.
- 16-Glucuronide-estriol [periplasm] + proton [periplasm] -> 16-Glucuronide-estriol [cytosol] + proton [cytosol]. Glucuronate transport in via proton symport estriol-16-glucuronide, periplasmatic, no gene assigned.
- Estriol c [cytosol] -> Estriol c [periplasm]. beta-glucuronidase reaction product export estriol, periplasmatic, no gene assigned.
- Estriol c [extracellular space] <-> Estriol c [periplasm]. estriol diffusion extracellular to periplasm, no gene assigned.
- estrone 3-glucosiduronic acid [extracellular space] <-> estrone 3-glucosiduronic acid [periplasm]. estrone 3-glucosiduronic acid diffusion extracellular to periplasm, no gene assigned.
- estrone 3-glucosiduronic acid [periplasm] + proton [periplasm] -> estrone 3-glucosiduronic acid [cytosol] + proton [cytosol]. Glucuronate transport in via proton symport Estrone-3-glucuronide, periplasmatic, no gene assigned.
- Estrone cytosol [extracellular space] <-> Estrone cytosol [periplasm]. estrone diffusion extracellular to periplasm, no gene assigned.
- Estrone cytosol [cytosol] -> Estrone cytosol [periplasm]. beta-glucuronidase reaction product export estrone, periplasmatic, no gene assigned.
- Ethanolamine [extracellular space] <-> Ethanolamine [periplasm]. etha[c] diffusion extracellular to periplasm, no gene assigned.
- Ethanolamine [periplasm] + proton [periplasm] -> Ethanolamine [cytosol] + proton [cytosol]. Ethanolamine transport in via proton symport, periplasmatic, no gene assigned.
- ethanesulfonate [extracellular space] <-> ethanesulfonate [periplasm]. ethanesulfonate diffusion extracellular to periplasm, no gene assigned.
- ATP [cytosol] + ethanesulfonate [periplasm] + Water [cytosol] -> ADP [cytosol] + ethanesulfonate [cytosol] + proton [cytosol] + hydrogenphosphate [cytosol]. ethanesulfonate transport via ABC system, periplasmatic, no gene assigned.
- Ethanol [extracellular space] <-> Ethanol [periplasm]. ethanol diffusion extracellular to periplasm, no gene assigned.
- Ethanol [periplasm] + proton [periplasm] <-> Ethanol [cytosol] + proton [cytosol]. ethanol reversible transport via proton symport, periplasmatic, no gene assigned.
- Ezetimibe Glucuronide [extracellular space] <-> Ezetimibe Glucuronide [periplasm]. Ezetimibe Glucuronide diffusion extracellular to periplasm, no gene assigned.
- Ezetimibe Glucuronide [periplasm] + proton [periplasm] -> Ezetimibe Glucuronide [cytosol] + proton [cytosol]. Glucuronate transport in via proton symport Ezetimibe Glucuronide, periplasmatic, no gene assigned.
- Ezetimibe [cytosol] -> Ezetimibe [periplasm]. beta-glucuronidase reaction product export Ezetimibe, periplasmatic, no gene assigned.
- Ezetimibe [extracellular space] <-> Ezetimibe [periplasm]. Ezetimibe diffusion extracellular to periplasm, no gene assigned.
- formaldehyde [extracellular space] <-> formaldehyde [periplasm]. formaldehyde diffusion extracellular to periplasm, no gene assigned.
- formaldehyde [periplasm] <-> formaldehyde [cytosol]. Free Diffusion, periplasmatic, no gene assigned.
- 5-Fluorocytosine [extracellular space] <-> 5-Fluorocytosine [periplasm]. 5-Fluorocytosine diffusion extracellular to periplasm, no gene assigned.
- 5-Fluorocytosine [periplasm] <-> 5-Fluorocytosine [cytosol]. 5-fluorocytosine transport via Faciliated Diffusion, periplasmatic, no gene assigned.
- Fe2+ [extracellular space] <-> Fe2+ [periplasm]. Fe2+ diffusion extracellular to periplasm, no gene assigned.
- ATP [cytosol] + Fe2+ [periplasm] + Water [cytosol] -> ADP [cytosol] + Fe2+ [cytosol] + proton [cytosol] + hydrogenphosphate [cytosol]. iron (II) transport via ABC system, periplasmatic, no gene assigned.
- Fe3+ [extracellular space] <-> Fe3+ [periplasm]. Fe3+ diffusion extracellular to periplasm, no gene assigned.
- ATP [cytosol] + Fe3+ [periplasm] + Water [cytosol] -> ADP [cytosol] + Fe3+ [cytosol] + proton [cytosol] + hydrogenphosphate [cytosol]. iron (III) transport via ABC system, periplasmatic (EC 3.6.3.30), no gene assigned.
- Fe3+ [periplasm] -> Fe3+ [cytosol]. iron III transport, periplasmatic, no gene assigned.
- Ferrichrome [extracellular space] <-> Ferrichrome [periplasm]. Ferrichrome diffusion extracellular to periplasm, no gene assigned.
- ATP [cytosol] + Ferrichrome [periplasm] + Water [cytosol] -> ADP [cytosol] + Ferrichrome [cytosol] + proton [cytosol] + hydrogenphosphate [cytosol]. Ferrichrome transport via ABC module, periplasmatic (EC 3.6.3.34), no gene assigned.
- Folate [cytosol] -> Folate [periplasm]. Folate secretion, periplasmatic, no gene assigned.
- Folate [extracellular space] <-> Folate [periplasm]. Folate diffusion extracellular to periplasm, no gene assigned.
- Formate [extracellular space] <-> Formate [periplasm]. Formate diffusion extracellular to periplasm, no gene assigned.
- Formate [periplasm] + proton [periplasm] <-> Formate [cytosol] + proton [cytosol]. formate transport in via proton symport, periplasmatic, no gene assigned.
- D-Fructuronate [extracellular space] <-> D-Fructuronate [periplasm]. D-Fructuronate diffusion extracellular to periplasm, no gene assigned.
- D-Fructuronate [periplasm] + proton [periplasm] <-> D-Fructuronate [cytosol] + proton [cytosol]. D-fructuronate transport via proton symport, reversible, periplasmatic, no gene assigned.
- D-Fructose [extracellular space] <-> D-Fructose [periplasm]. D-Fructose diffusion extracellular to periplasm, no gene assigned.
- D-Fructose [periplasm] + Phosphoenolpyruvate [cytosol] -> D-Fructose 1-phosphate [cytosol] + Pyruvate [cytosol]. D-fructose transport via PEP:Pyr PTS, periplasmatic, no gene assigned.
- L-Fucose 1-phosphate [extracellular space] <-> L-Fucose 1-phosphate [periplasm]. L-Fucose 1-phosphate diffusion extracellular to periplasm, no gene assigned.
- L-Fucose 1-phosphate [periplasm] + 2 hydrogenphosphate [cytosol] <-> L-Fucose 1-phosphate [cytosol] + 2 hydrogenphosphate [periplasm]. Fucose 1-phosphate transport via phosphate antiport, periplasmatic, no gene assigned.
- Fumarate [extracellular space] <-> Fumarate [periplasm]. Fumarate diffusion extracellular to periplasm, no gene assigned.
- Fumarate [periplasm] + 2 proton [periplasm] -> Fumarate [cytosol] + 2 proton [cytosol]. Fumarate transport via proton symport (2 H), periplasmatic, no gene assigned.
- Fumarate [cytosol] <-> Fumarate [periplasm]. Fumarate transport via diffusion, periplasmatic, no gene assigned.
- Fumarate [periplasm] + proton [periplasm] -> Fumarate [cytosol] + proton [cytosol]. fumarate irreversible transport via symport, periplasmatic, no gene assigned.
- fluvstatin-glucuronide [extracellular space] <-> fluvstatin-glucuronide [periplasm]. fluvstatin-glucuronide diffusion extracellular to periplasm, no gene assigned.
- fluvstatin-glucuronide [periplasm] + proton [periplasm] -> fluvstatin-glucuronide [cytosol] + proton [cytosol]. Glucuronate transport in via proton symport fluvstatin-glucuronide, periplasmatic, no gene assigned.
- des-isopropyl-dihydro-fluvastatin-tetranor-glucuronide [extracellular space] <-> des-isopropyl-dihydro-fluvastatin-tetranor-glucuronide [periplasm]. des-isopropyl-dihydro-fluvastatin-tetranor-glucuronide diffusion extracellular to periplasm, no gene assigned.
- des-isopropyl-dihydro-fluvastatin-tetranor-glucuronide [periplasm] + proton [periplasm] -> des-isopropyl-dihydro-fluvastatin-tetranor-glucuronide [cytosol] + proton [cytosol]. Glucuronate transport in via proton symport des-isopropyl-dihydro-fluvastatin-tetranor-glucuronide, periplasmatic, no gene assigned.
- des-isopropyl-dihydro-fluvastatin-tetranor [cytosol] -> des-isopropyl-dihydro-fluvastatin-tetranor [periplasm]. beta-glucuronidase reaction product export des-isopropyl-dihydro-fluvastatin-tetranor, periplasmatic, no gene assigned.
- des-isopropyl-dihydro-fluvastatin-tetranor [extracellular space] <-> des-isopropyl-dihydro-fluvastatin-tetranor [periplasm]. des-isopropyl-dihydro-fluvastatin-tetranor diffusion extracellular to periplasm, no gene assigned.
- fluvastatin [cytosol] -> fluvastatin [periplasm]. beta-glucuronidase reaction product export fluvastatin, periplasmatic, no gene assigned.
- fluvastatin [extracellular space] <-> fluvastatin [periplasm]. fluvastatin diffusion extracellular to periplasm, no gene assigned.
- D-Glucose 6-phosphate [extracellular space] <-> D-Glucose 6-phosphate [periplasm]. D-Glucose 6-phosphate diffusion extracellular to periplasm, no gene assigned.
- D-Glucose 6-phosphate [periplasm] + 2 hydrogenphosphate [cytosol] -> D-Glucose 6-phosphate [cytosol] + 2 hydrogenphosphate [periplasm]. Glucose-6-phosphate transport via phosphate antiport, periplasmatic, no gene assigned.
- D-Galactonate [extracellular space] <-> D-Galactonate [periplasm]. D-Galactonate diffusion extracellular to periplasm, no gene assigned.
- D-Galactonate [periplasm] + proton [periplasm] <-> D-Galactonate [cytosol] + proton [cytosol]. D-galactonate transport via proton symport, reversible, periplasmatic, no gene assigned.
- D-Galactarate [extracellular space] <-> D-Galactarate [periplasm]. D-Galactarate diffusion extracellular to periplasm, no gene assigned.
- D-Galactarate [periplasm] + proton [periplasm] <-> D-Galactarate [cytosol] + proton [cytosol]. galactarate transport in via proton symport, periplasmatic, no gene assigned.
- galactitol [extracellular space] <-> galactitol [periplasm]. galactitol diffusion extracellular to periplasm, no gene assigned.
- galactitol [periplasm] + Phosphoenolpyruvate [cytosol] -> Galactitol 1-phosphate [cytosol] + Pyruvate [cytosol]. Galactitol transport via PEP:Pyr PTS, periplasmatic, no gene assigned.
- D-Galacturonate [cytosol] + proton [cytosol] <-> D-Galacturonate [periplasm] + proton [periplasm]. galacturonate transport in via proton symport, periplasmatic, no gene assigned.
- D-Galacturonate [extracellular space] <-> D-Galacturonate [periplasm]. D-Galacturonate diffusion extracellular to periplasm, no gene assigned.
- D-Galactose [extracellular space] <-> D-Galactose [periplasm]. D-Galactose diffusion extracellular to periplasm, no gene assigned.
- ATP [cytosol] + D-Galactose [periplasm] + Water [cytosol] -> ADP [cytosol] + D-Galactose [cytosol] + proton [cytosol] + hydrogenphosphate [cytosol]. D-galactose transport via ABC system, periplasmatic (EC 3.6.3.17), no gene assigned.
- D-Galactose [periplasm] <-> D-Galactose [cytosol]. Galactose Transport (Uniport), periplasmatic, no gene assigned.
- D-Galactose [periplasm] + 2 proton [periplasm] -> D-Galactose [cytosol] + 2 proton [cytosol]. D-Galactose Transport via Proton Symport, periplasmatic, no gene assigned.
- D-Glucosamine [extracellular space] <-> D-Glucosamine [periplasm]. D-Glucosamine diffusion extracellular to periplasm, no gene assigned.
- D-Glucosamine [periplasm] + Phosphoenolpyruvate [cytosol] -> D-Glucosamine 6-phosphate [cytosol] + Pyruvate [cytosol]. D-glucosamine transport via PEP:Pyr PTS, periplasmatic, no gene assigned.
- gamma-butyrobetaine [cytosol] -> gamma-butyrobetaine [periplasm]. gamma-butyrobetaine transport, periplasmatic, no gene assigned.
- glycocholate [extracellular space] <-> glycocholate [periplasm]. Glycocholate diffusion extracellular to periplasm, no gene assigned.
- glucuronide-conjugate of 3-methoxy-acetaminophen [extracellular space] <-> glucuronide-conjugate of 3-methoxy-acetaminophen [periplasm]. glucuronide-conjugate of 3-methoxy-acetaminophen diffusion extracellular to periplasm, no gene assigned.
- glucuronide-conjugate of 3-methoxy-acetaminophen [periplasm] + proton [periplasm] -> glucuronide-conjugate of 3-methoxy-acetaminophen [cytosol] + proton [cytosol]. Glucuronate transport in via proton symport glucuronide-conjugate of 3-methoxy-acetaminophen, periplasmatic, no gene assigned.
- D-gluconate [extracellular space] <-> D-gluconate [periplasm]. D-gluconate diffusion extracellular to periplasm, no gene assigned.
- D-gluconate [periplasm] + proton [periplasm] <-> D-gluconate [cytosol] + proton [cytosol]. D-gluconate transport via proton symport, reversible, periplasmatic, no gene assigned.
- D-glucarate(2-) [extracellular space] <-> D-glucarate(2-) [periplasm]. D-glucarate(2-) diffusion extracellular to periplasm, no gene assigned.
- D-glucarate(2-) [periplasm] + proton [periplasm] <-> D-glucarate(2-) [cytosol] + proton [cytosol]. glucarate transport in via proton symport, periplasmatic, no gene assigned.
- D-glucuronate [extracellular space] <-> D-glucuronate [periplasm]. D-glucuronate diffusion extracellular to periplasm, no gene assigned.
- D-glucuronate [periplasm] + proton [periplasm] <-> D-glucuronate [cytosol] + proton [cytosol]. glucuronate transport in via proton symport, periplasmatic, no gene assigned.
- D-glucose [extracellular space] <-> D-glucose [periplasm]. D-glucose diffusion extracellular to periplasm, no gene assigned.
- ATP [cytosol] + D-glucose [periplasm] + Water [cytosol] -> ADP [cytosol] + D-glucose [cytosol] + proton [cytosol] + hydrogenphosphate [cytosol]. D-glucose transport via ABC system, periplasmatic (EC 3.6.3.17), no gene assigned.
- D-glucose [periplasm] + Phosphoenolpyruvate [cytosol] -> D-Glucose 6-phosphate [cytosol] + Pyruvate [cytosol]. D-glucose transport via PEP:Pyr PTS, periplasmatic, no gene assigned.
- L-glutamine [extracellular space] <-> L-glutamine [periplasm]. L-glutamine diffusion extracellular to periplasm, no gene assigned.
- ATP [cytosol] + L-glutamine [periplasm] + Water [cytosol] -> ADP [cytosol] + L-glutamine [cytosol] + proton [cytosol] + hydrogenphosphate [cytosol]. L-glutamine transport via ABC system, periplasmatic (EC 3.6.3.21), no gene assigned.
- L-glutamine [periplasm] + proton [periplasm] <-> L-glutamine [cytosol] + proton [cytosol]. L-glutamine reversible transport via proton symport, periplasmatic, no gene assigned.
- Galantamine Glucuronide [extracellular space] <-> Galantamine Glucuronide [periplasm]. Galantamine Glucuronide diffusion extracellular to periplasm, no gene assigned.
- Galantamine Glucuronide [periplasm] + proton [periplasm] -> Galantamine Glucuronide [cytosol] + proton [cytosol]. Glucuronate transport in via proton symport Galantamine Glucuronide, periplasmatic, no gene assigned.
- Galantamine [cytosol] -> Galantamine [periplasm]. beta-glucuronidase reaction product export Galantamine, periplasmatic, no gene assigned.
- Galantamine [extracellular space] <-> Galantamine [periplasm]. Galantamine diffusion extracellular to periplasm, no gene assigned.
- L-glutamate [extracellular space] <-> L-glutamate [periplasm]. L-glutamate diffusion extracellular to periplasm, no gene assigned.
- ATP [cytosol] + L-glutamate [periplasm] + Water [cytosol] -> ADP [cytosol] + L-glutamate [cytosol] + proton [cytosol] + hydrogenphosphate [cytosol]. L-glutamate transport via ABC system, periplasmatic (EC 3.6.3.21), no gene assigned.
- L-glutamate [periplasm] + proton [periplasm] -> L-glutamate [cytosol] + proton [cytosol]. L-glutamate transport in via proton symport, periplasmatic, no gene assigned.
- L-glutamate [periplasm] + Sodium [periplasm] -> L-glutamate [cytosol] + Sodium [cytosol]. Major Facilitator (Mfs) Tcdb:2.A.18.6.3, periplasmatic, no gene assigned.
- Glycyl-L-asparagine [extracellular space] <-> Glycyl-L-asparagine [periplasm]. Glycyl-L-asparagine diffusion extracellular to periplasm, no gene assigned.